# Nitrogen cycle - Thermochromatium tepidum
KEGG pathway ttp01310
Organism: Thermochromatium tepidum (Prokaryotes > Bacteria > other Gammaproteobacteria > Thermochromatium)
Projected from a reference pathway through KEGG orthologs, so not all of it need apply to this organism.
Class: Pathway map

This map is essentially the same as map00910 Nitrogen metabolism, but an emphasis here is how chemical compounds are transformed as a biogeochemical cycle and how different microorganisms are involved in specific transformation processes represented by KEGG module M numbers. They include: nitrogen fixation of converting atmospheric nitrogen to ammonia by diazotrophs, such as Rhizobium and Klebsiella, nitrification or oxidation of ammonia to nitrite and nitrate by denitrifying bacteria, such as Nitrosospira, denitrification or reduction of nitrate ultimately to molecular nitrogen by denitrifying bacteria, such as Pseudomonas, dissimilatory nitrate reduction from nitrate to ammonia by many bacteria including Enterobacteria, and annamox or anaerobic ammonium oxidation for conversion of nitrite and ammonium ion directly to molecular nitrogen by certain Planctomycetota. In the nitrogen cycle, eukaryotes are involved only in the energy-consuming assimilatory nitrate reduction. More details of organism groups responsible for each transformation step can be viewed from Taxonomy mapping.

## Reactions
  Nitrogen => Ammonia. 16 ATP + Nitrogen + 8 Reduced ferredoxin + 8 H+ + 16 H2O <=> 16 Orthophosphate + 16 ADP + 8 Oxidized ferredoxin + 2 Ammonia + Hydrogen (R05185, EC 1.18.6.1). Catalysed by nitrogenase molybdenum-iron protein alpha chain: nifD (E6P07_09470); nitrogenase iron protein NifH: nifH (E6P07_09465); nitrogenase molybdenum-iron protein beta chain: nifK (E6P07_09475).
  Hydroxylamine => Nitrite. Hydroxylamine + H2O + 4 Ferricytochrome c <=> Nitrite + 4 Ferrocytochrome c + 5 H+ (R10164, EC 1.7.2.6). Catalysed by hydroxylamine dehydrogenase: E6P07_00340.

## Modules complete in this genome
  Nitrogen fixation, nitrogen => ammonia (M00175)
